One subsystem of blankName (saracardoso/Metabolic_Models), a genome-scale metabolic model of Homo sapiens: 4034 reactions and 586 genes (part 19 of 20).

reaction | equation | compartment | EC | gene rule | PMID
MAR02116 | vitamin D3 [cytosol] + H+ [inner mitochondria] => H+ [mitochondria] + vitamin D3 [mitochondria] | several | - | FOSL1 | - Closed in the default model.
Vitamin D3 Transport from Mitochondria | vitamin D3 [mitochondria] => vitamin D3 [cytosol] | several | - | - | - Closed in the default model.
Vitamin D3 Transport in Mitochondria | vitamin D3 [cytosol] => vitamin D3 [mitochondria] | several | - | - | - Closed in the default model.
MAR02127 | calcitriol [cytosol] <=> calcitriol [mitochondria] | several | - | - | -
MAR02141 | calcitriol + H+ + NADPH + O2 => calcitetrol + H2O + NADP+ | mitochondria | 1.14.13.126 | CYP24A1 | -
MAR04743 | 5-aminolevulinate [cytosol] <=> 5-aminolevulinate [mitochondria] | several | - | - | -
MAR06332 | ATP [mitochondria] + dADP [cytosol] => ATP [cytosol] + dADP [mitochondria] | several | - | SLC25A19 | 14598172
MAR07804 | dADP [mitochondria] + dCDP [cytosol] <=> dADP [cytosol] + dCDP [mitochondria] | several | - | SLC25A19 | -
MAR06335 | ADP [mitochondria] + dADP [cytosol] => ADP [cytosol] + dADP [mitochondria] | several | - | SLC25A19 | 14598172
MAR07806 | dADP [mitochondria] + dGDP [cytosol] <=> dADP [cytosol] + dGDP [mitochondria] | several | - | SLC25A19 | -
MAR07812 | dADP [cytosol] + dUDP [mitochondria] <=> dADP [mitochondria] + dUDP [cytosol] | several | - | SLC25A19 | -
MAR07820 | dADP [cytosol] + dTDP [mitochondria] <=> dADP [mitochondria] + dTDP [cytosol] | several | - | SLC25A19 | -
MAR07831 | dADP [mitochondria] + dUTP [cytosol] => dADP [cytosol] + dUTP [mitochondria] | several | - | SLC25A19 | -
MAR07838 | dADP [mitochondria] + dTTP [cytosol] => dADP [cytosol] + dTTP [mitochondria] | several | - | SLC25A19 | -
MAR07844 | dADP [mitochondria] + dCTP [cytosol] => dADP [cytosol] + dCTP [mitochondria] | several | - | SLC25A19 | -
MAR07847 | dADP [mitochondria] + dGTP [cytosol] => dADP [cytosol] + dGTP [mitochondria] | several | - | SLC25A19 | -
MAR07854 | dADP [mitochondria] + dATP [cytosol] => dADP [cytosol] + dATP [mitochondria] | several | - | SLC25A19 | -
MAR07808 | dTDP [cytosol] + dUDP [mitochondria] <=> dTDP [mitochondria] + dUDP [cytosol] | several | - | SLC25A19 | -
MAR07818 | dGDP [cytosol] + dTDP [mitochondria] <=> dGDP [mitochondria] + dTDP [cytosol] | several | - | SLC25A19 | -
MAR07810 | dGDP [cytosol] + dUDP [mitochondria] <=> dGDP [mitochondria] + dUDP [cytosol] | several | - | SLC25A19 | -
MAR07824 | dCDP [mitochondria] + dGDP [cytosol] <=> dCDP [cytosol] + dGDP [mitochondria] | several | - | SLC25A19 | -
MAR07814 | dCDP [cytosol] + dUDP [mitochondria] <=> dCDP [mitochondria] + dUDP [cytosol] | several | - | SLC25A19 | -
MAR07822 | dCDP [cytosol] + dTDP [mitochondria] <=> dCDP [mitochondria] + dTDP [cytosol] | several | - | SLC25A19 | -
MAR07830 | dATP [cytosol] + dCDP [mitochondria] => dATP [mitochondria] + dCDP [cytosol] | several | - | SLC25A19 | -
MAR07825 | ADP [mitochondria] + dCDP [cytosol] => ADP [cytosol] + dCDP [mitochondria] | several | - | SLC25A19 | -
MAR07832 | dCDP [mitochondria] + dUTP [cytosol] => dCDP [cytosol] + dUTP [mitochondria] | several | - | SLC25A19 | -
MAR07826 | ATP [mitochondria] + dCDP [cytosol] => ATP [cytosol] + dCDP [mitochondria] | several | - | SLC25A19 | -
MAR07840 | dCDP [mitochondria] + dTTP [cytosol] => dCDP [cytosol] + dTTP [mitochondria] | several | - | SLC25A19 | -
MAR07841 | dCDP [mitochondria] + dCTP [cytosol] => dCDP [cytosol] + dCTP [mitochondria] | several | - | SLC25A19 | -
MAR07852 | dCDP [mitochondria] + dGTP [cytosol] => dCDP [cytosol] + dGTP [mitochondria] | several | - | SLC25A19 | -
MAR07815 | ATP [mitochondria] + dTDP [cytosol] => ATP [cytosol] + dTDP [mitochondria] | several | - | SLC25A19 | -
MAR07827 | dTDP [mitochondria] + dUTP [cytosol] => dTDP [cytosol] + dUTP [mitochondria] | several | - | SLC25A19 | -
MAR07816 | ADP [mitochondria] + dTDP [cytosol] => ADP [cytosol] + dTDP [mitochondria] | several | - | SLC25A19 | -
MAR07836 | dTDP [mitochondria] + dTTP [cytosol] => dTDP [cytosol] + dTTP [mitochondria] | several | - | SLC25A19 | -
MAR07856 | dTDP [cytosol] => dTDP [nucleus] | several | - | - | - Closed in the default model.
MAR07848 | dATP [cytosol] + dTDP [mitochondria] => dATP [mitochondria] + dTDP [cytosol] | several | - | SLC25A19 | -
MAR07850 | dGTP [cytosol] + dTDP [mitochondria] => dGTP [mitochondria] + dTDP [cytosol] | several | - | SLC25A19 | -
MAR06334 | ATP [mitochondria] + dUDP [cytosol] => ATP [cytosol] + dUDP [mitochondria] | several | - | SLC25A19 | 14598172
MAR07828 | dUDP [mitochondria] + dUTP [cytosol] => dUDP [cytosol] + dUTP [mitochondria] | several | - | SLC25A19 | -
MAR06337 | ADP [mitochondria] + dUDP [cytosol] => ADP [cytosol] + dUDP [mitochondria] | several | - | SLC25A19 | 14598172
MAR07835 | dTTP [cytosol] + dUDP [mitochondria] => dTTP [mitochondria] + dUDP [cytosol] | several | - | SLC25A19 | -
MAR07858 | dUDP [cytosol] <=> dUDP [nucleus] | several | - | - | -
MAR07839 | dATP [cytosol] + dUDP [mitochondria] => dATP [mitochondria] + dUDP [cytosol] | several | - | SLC25A19 | -
MAR07842 | dCTP [cytosol] + dUDP [mitochondria] => dCTP [mitochondria] + dUDP [cytosol] | several | - | SLC25A19 | -
MAR07849 | dGTP [cytosol] + dUDP [mitochondria] => dGTP [mitochondria] + dUDP [cytosol] | several | - | SLC25A19 | -
MAR07829 | dGDP [mitochondria] + dUTP [cytosol] => dGDP [cytosol] + dUTP [mitochondria] | several | - | SLC25A19 | -
MAR06333 | ATP [mitochondria] + dGDP [cytosol] => ATP [cytosol] + dGDP [mitochondria] | several | - | SLC25A19 | 14598172
MAR07837 | dGDP [mitochondria] + dTTP [cytosol] => dGDP [cytosol] + dTTP [mitochondria] | several | - | SLC25A19 | -
MAR06336 | ADP [mitochondria] + dGDP [cytosol] => ADP [cytosol] + dGDP [mitochondria] | several | - | SLC25A19 | 14598172
MAR07843 | dCTP [cytosol] + dGDP [mitochondria] => dCTP [mitochondria] + dGDP [cytosol] | several | - | SLC25A19 | -
MAR07851 | dGDP [mitochondria] + dGTP [cytosol] => dGDP [cytosol] + dGTP [mitochondria] | several | - | SLC25A19 | -
MAR07853 | dATP [cytosol] + dGDP [mitochondria] => dATP [mitochondria] + dGDP [cytosol] | several | - | SLC25A19 | -
MAR09179 | D-ornithine [cytosol] <=> D-ornithine [peroxisome] | several | - | - | -
Transport of Ornithine, Peroxisomal | D-ornithine [peroxisome] + H+ [cytosol] => D-ornithine [cytosol] + H+ [peroxisome] | several | - | - | 12807890 Closed in the default model.
MAR05424 | N-acetylneuraminate [cytosol] <=> N-acetylneuraminate [nucleus] | several | - | - | -
MAR08828 | PI pool [cytosol] <=> PI pool [nucleus] | several | - | - | -
MAR08894 | GMP [cytosol] => GMP [nucleus] | several | - | - | - Closed in the default model.
MAR07196 | H+ [cytosol] + N-acetylneuraminate [cytosol] <=> H+ [lysosome] + N-acetylneuraminate [lysosome] | several | - | SLC17A5 | -
MAR07727 | GMP [cytosol] => GMP [lysosome] | several | - | - | - Closed in the default model.
MAR07331 | GMP [cytosol] <=> GMP [Golgi apparatus] | several | - | - | -
MAR07733 | GDP-L-fucose [cytosol] + GMP [Golgi apparatus] <=> GDP-L-fucose [Golgi apparatus] + GMP [cytosol] | several | - | SLC35C1 | -
MAR00467 | PI pool [cytosol] => PI pool [endoplasmic reticulum] | several | - | - | - Closed in the default model.
MAR01672 | 7alpha-hydroxycholest-4-en-3-one [cytosol] <=> 7alpha-hydroxycholest-4-en-3-one [endoplasmic reticulum] | several | - | - | 12543708
Active Transport | 7alpha-hydroxycholest-4-en-3-one [endoplasmic reticulum] + ATP [endoplasmic reticulum] + H2O [endoplasmic reticulum] => 7alpha-hydroxycholest-4-en-3-one [cytosol] + ADP [endoplasmic reticulum] + H+ [endoplasmic reticulum] + Pi [endoplasmic reticulum] | several | - | - | 12543708 Closed in the default model.
Transport of 7Alpha-Hydroxycholest-4-En-3-One, Active Transport | 7alpha-hydroxycholest-4-en-3-one [cytosol] + ATP [cytosol] + H2O [cytosol] => ADP [cytosol] + H+ [cytosol] + Pi [cytosol] + 7alpha-hydroxycholest-4-en-3-one [extracellular] | several | - | ABCB11 or ABCC3 or ABCC11 | 19498215 Closed in the default model.
Transport of 7Alpha-Hydroxycholest-4-En-3-One, Sodium Symport | 7alpha-hydroxycholest-4-en-3-one [cytosol] + Na+ [cytosol] => Na+ [extracellular] + 7alpha-hydroxycholest-4-en-3-one [extracellular] | several | - | SLC10A1 | 19498215 Closed in the default model.
MAR05203 | apoB100 [cytosol] => apoB100 [endoplasmic reticulum] | several | - | - | 12006608 Closed in the default model.
MAR05211 | apoE [cytosol] => apoE [endoplasmic reticulum] | several | - | - | 12006608 Closed in the default model.
MAR09177 | etiocholanolone [cytosol] <=> etiocholanolone [endoplasmic reticulum] | several | - | - | -
Transport of 3Alpha-Hydroxy-5Beta-Androstan-17-One, Endoplasmatic Reticulum | ATP [cytosol] + etiocholanolone [endoplasmic reticulum] + H2O [cytosol] => ADP [cytosol] + etiocholanolone [cytosol] + H+ [cytosol] + Pi [cytosol] | several | - | - | 15290871 Closed in the default model.
Transport of 3Alpha-Hydroxy-5Beta-Androstan-17-One, Extracellular | ATP [cytosol] + etiocholanolone [cytosol] + H2O [cytosol] => ADP [cytosol] + etiocholanolone [extracellular] + H+ [cytosol] + Pi [cytosol] | several | - | ABCB1 | 15290871
Transport of Pristanoyl Coenzyme A, Peroxisomal | Pristanoyl Coenzyme A [peroxisome] => Pristanoyl Coenzyme A [cytosol] | several | - | - | - Closed in the default model.
Transport of Pristanoylcoa from Cytosol to Peroxisomes. | ATP [cytosol] + H2O [cytosol] + Pristanoyl Coenzyme A [cytosol] => ADP [cytosol] + H+ [cytosol] + Pi [cytosol] + Pristanoyl Coenzyme A [peroxisome] | several | - | ABCD3 | 11356164
Phosphatidylserine Flippase | ATP [cytosol] + H2O [cytosol] + PS-LD pool [extracellular] => ADP [cytosol] + H+ [cytosol] + Pi [cytosol] + PS-LD pool [cytosol] | several | - | ATP8A1 or ATP10A | 10198212, 10856717, 11353404
Phosphatidylserine Flippase | ATP [cytosol] + H2O [cytosol] + PS-LD pool [cytosol] => ADP [cytosol] + H+ [cytosol] + Pi [cytosol] + PS-LD pool [mitochondria] | several | - | ATP8A1 or ATP10A | 10198212, 10856717, 11353404
Phosphatidylserine Transport by ABCa1 | ATP [cytosol] + H2O [cytosol] + PS-LD pool [cytosol] => ADP [cytosol] + H+ [cytosol] + Pi [cytosol] + PS-LD pool [extracellular] | several | - | ABCA1 | -
Transport of Phosphatidylserine | PS-LD pool [extracellular] => PS-LD pool [cytosol] | several | 2.7.8.8 | - | - Closed in the default model.
Cholesterol Ester Transporter | cholesterol-ester pool [extracellular] => cholesterol-ester pool [cytosol] | several | - | - | 12840657 Closed in the default model.
Transport of Cholesterol Ester | cholesterol-ester pool [cytosol] => cholesterol-ester pool [extracellular] | several | - | - | -
Free Diffusion | HCO3- [cytosol] <=> HCO3- [mitochondria] | several | - | - | 911815
Release of B12 by SIMPle Diffusion | cobamide-coenzyme [cytosol] => cobamide-coenzyme [extracellular] | several | - | - | -
Transport of Adenosylcobalamin into the Intestine | cobamide-coenzyme [extracellular] => cobamide-coenzyme [cytosol] | several | - | CUBN and CBLIF and AMN | 19832808
Transport of Glycylproline by the Apical Pept1 Amino Acid Transporters | H+ [extracellular] + Glycylproline [extracellular] => H+ [cytosol] + Glycylproline [cytosol] | several | - | SLC15A1 | 7858848, 14965252, 14977407, 10330047
Transport of Glycylproline | Glycylproline [cytosol] => Glycylproline [extracellular] | several | - | - | 24870542 Closed in the default model.
Transport of Leucylleucine by the Apical Pept1 Amino Acid Transporters | H+ [extracellular] + Leucylleucine [extracellular] => H+ [cytosol] + Leucylleucine [cytosol] | several | - | SLC15A1 | 7858848, 14965252, 14977407, 10330047
Transport of Leucylleucine, Reversible | Leucylleucine [cytosol] => Leucylleucine [extracellular] | several | - | - | 24870542 Closed in the default model.
Transport of Prolylglycine by the Apical Pept1 Amino Acid Transporters | H+ [extracellular] + L-Prolinylglycine [extracellular] => H+ [cytosol] + L-Prolinylglycine [cytosol] | several | - | SLC15A1 | 7858848, 14965252, 14977407, 10330047
Transport of Prolylglycine | L-Prolinylglycine [cytosol] => L-Prolinylglycine [extracellular] | several | - | - | 24870542 Closed in the default model.
Vitamin Transport by ABCa4 | ATP [cytosol] + H2O [cytosol] + retinal [extracellular] => ADP [cytosol] + H+ [cytosol] + Pi [cytosol] + retinal [cytosol] | several | - | ABCA4 | - Closed in the default model.
Transport of Retinal | retinal [cytosol] <=> retinal [extracellular] | several | - | - | 24870542
Transport of O-Propanoylcarnitine | Na+ [cytosol] + O-propanoylcarnitine [cytosol] => Na+ [extracellular] + O-propanoylcarnitine [extracellular] | several | - | SLC22A5 | -
Transport of O-Propanoylcarnitine | O-propanoylcarnitine [extracellular] => O-propanoylcarnitine [cytosol] | several | - | - | - Closed in the default model.
Transport of O-Propanoylcarnitine, Sodium Symport | O-propanoylcarnitine [cytosol] => O-propanoylcarnitine [extracellular] | several | - | - | - Closed in the default model.
Transport of 6Z,9Z-Octadecadienoylcarnitine | (6Z,9Z)-octadecadienoylcarnitine [cytosol] + Na+ [cytosol] => Na+ [extracellular] + (6Z,9Z)-octadecadienoylcarnitine [extracellular] | several | - | SLC22A5 | -
Transport of 6Z,9Z-Octadecadienoylcarnitine | (6Z,9Z)-octadecadienoylcarnitine [extracellular] <=> (6Z,9Z)-octadecadienoylcarnitine [cytosol] | several | - | - | -
Transport of L-Oleoylcarnitine | Na+ [cytosol] + octadecenoylcarnitine(5) [cytosol] => Na+ [extracellular] + octadecenoylcarnitine(5) [extracellular] | several | - | SLC22A5 | -
Transport of L-Oleoylcarnitine | octadecenoylcarnitine(5) [extracellular] <=> octadecenoylcarnitine(5) [cytosol] | several | - | - | -
Transport of O-Octadecanoyl-R-Carnitine | Na+ [cytosol] + stearoylcarnitine [cytosol] => Na+ [extracellular] + stearoylcarnitine [extracellular] | several | - | SLC22A5 | -
Transport of O-Octadecanoyl-R-Carnitine | stearoylcarnitine [extracellular] <=> stearoylcarnitine [cytosol] | several | - | - | -
Transport of Palmitoleoyl-Carnitine | Na+ [cytosol] + palmitoleoyl-carnitine [cytosol] => Na+ [extracellular] + palmitoleoyl-carnitine [extracellular] | several | - | SLC22A5 | -
Transport of Palmitoleoyl-Carnitine | palmitoleoyl-carnitine [extracellular] <=> palmitoleoyl-carnitine [cytosol] | several | - | - | -
Transport of Elaidic Carnitine, Sodium Symport | (9E)-octadecenoylcarnitine [cytosol] + Na+ [cytosol] => Na+ [extracellular] + (9E)-octadecenoylcarnitine [extracellular] | several | 3.1.1.4 | - | - Closed in the default model.
Transport of Elaidic Carnitine | (9E)-octadecenoylcarnitine [extracellular] <=> (9E)-octadecenoylcarnitine [cytosol] | several | - | - | -
Transport of Elaidic Carnitine by Diffusion | (9E)-octadecenoylcarnitine [cytosol] => (9E)-octadecenoylcarnitine [extracellular] | several | - | - | - Closed in the default model.
Transport of Tetradecanoyl Carnitine, Sodium Symport | Na+ [cytosol] + tetradecenoylcarnitine(5) [cytosol] => Na+ [extracellular] + tetradecenoylcarnitine(5) [extracellular] | several | 3.1.1.4 | - | - Closed in the default model.
Transport of Tetradecanoyl Carnitine | tetradecenoylcarnitine(5) [extracellular] <=> tetradecenoylcarnitine(5) [cytosol] | several | - | - | -
Transport of 12-Hydroperoxyeicosa-5, 8, 10, 14-Tetraenoate, by FATP | 12(S)-HPETE [cytosol] + ATP [cytosol] + H2O [cytosol] => 12(S)-HPETE [extracellular] + ADP [cytosol] + H+ [cytosol] + Pi [cytosol] | several | 3.1.1.4 | - | 9831619, 5555776, 23104810 Closed in the default model.
Transport of 12-Hydroperoxyeicosa-5, 8, 10, 14-Tetraenoate, by Diffusion | 12(S)-HPETE [extracellular] => 12(S)-HPETE [cytosol] | several | - | - | 17494091, 17164132, 8593700
Transport of 15(S)-HPETE, Active Transport | 15(S)-HPETE [cytosol] + ATP [cytosol] + H2O [cytosol] => ADP [cytosol] + H+ [cytosol] + Pi [cytosol] + 15(S)-HPETE [extracellular] | several | 3.1.1.4 | - | 23104810 Closed in the default model.
Transport of 15(S)-HPETE, Diffusion | 15(S)-HPETE [extracellular] => 15(S)-HPETE [cytosol] | several | - | - | 17494091, 17164132, 8593700
Transport of 5-Amino-4-Oxopentanoate, Proton Symport | 5-aminolevulinate [cytosol] + 2 H+ [cytosol] <=> 2 H+ [extracellular] + 5-aminolevulinate [extracellular] | several | 3.1.1.4 | - | 11752223
5-Aminolevulinate Transport in via Proton Symport | H+ [extracellular] + 5-aminolevulinate [extracellular] => 5-aminolevulinate [cytosol] + H+ [cytosol] | several | - | - | 21749716 Closed in the default model.
Transport of 11, 12-EET, FATP | 11,12-EET [cytosol] + ATP [cytosol] + H2O [cytosol] => ADP [cytosol] + H+ [cytosol] + Pi [cytosol] + 11,12-EET [extracellular] | several | - | - | 23104810 Closed in the default model.
Transport of 11, 12-EET, Diffusion | 11,12-EET [extracellular] => 11,12-EET [cytosol] | several | - | - | 17494091, 17164132, 8593700
Transport of 14, 15-EET, Active Transport | 14,15-EET [cytosol] + ATP [cytosol] + H2O [cytosol] => ADP [cytosol] + H+ [cytosol] + Pi [cytosol] + 14,15-EET [extracellular] | several | - | - | 9831619, 5555776, 23104810 Closed in the default model.
Transport of 14, 15-EET, Diffusion | 14,15-EET [extracellular] => 14,15-EET [cytosol] | several | - | - | 17494091, 17164132, 8593700
Transport of 12S-HHT, FATP | 12(S)-HHT [cytosol] + ATP [cytosol] + H2O [cytosol] => ADP [cytosol] + H+ [cytosol] + Pi [cytosol] + 12(S)-HHT [extracellular] | several | - | - | 24653705, 9831619, 5555776, 23104810
Transport of 12S-HHT by Diffusion | 12(S)-HHT [extracellular] => 12(S)-HHT [cytosol] | several | - | - | 17494091, 17164132, 8593700 Closed in the default model.
Transport of 15-Hydroxy- (8Z, 11Z, 13E)-Eicosatrienoate, Active Transport | 15(S)-HETrE [cytosol] + ATP [cytosol] + H2O [cytosol] => ADP [cytosol] + H+ [cytosol] + Pi [cytosol] + 15(S)-HETrE [extracellular] | several | - | - | 24653705, 9831619, 5555776, 23104810 Closed in the default model.
Transport of 15-Hydroxy- (8Z, 11Z, 13E)-Eicosatrienoate, Active | ATP [cytosol] + H2O [cytosol] + 15(S)-HETrE [extracellular] => 15(S)-HETrE [cytosol] + ADP [cytosol] + H+ [cytosol] + Pi [cytosol] | several | - | SLC27A5 or SLC27A6 or SLC27A1 or SLC27A2 or SLC27A3 or SLC27A4 | 16868315, 17901542, 16357361, 17495600
Transport of 15(S)-HEPE, Active Transport | 15(S)-HEPE [cytosol] + ATP [cytosol] + H2O [cytosol] => ADP [cytosol] + H+ [cytosol] + Pi [cytosol] + 15(S)-HEPE [extracellular] | several | - | - | 24653705, 9831619, 5555776, 23104810 Closed in the default model.
Transport of 15(S)-HEPE, Diffusion | 15(S)-HEPE [extracellular] => 15(S)-HEPE [cytosol] | several | - | - | 17494091, 17164132, 8593700
Transport of 14, 15-DIHETE, Active Transport | 14,15-DiHETE [cytosol] + ATP [cytosol] + H2O [cytosol] => ADP [cytosol] + H+ [cytosol] + Pi [cytosol] + 14,15-DiHETE [extracellular] | several | - | - | 24653705, 9831619, 5555776, 23104810 Closed in the default model.
Transport of 14, 15-DIHETE, Diffusion | 14,15-DiHETE [extracellular] => 14,15-DiHETE [cytosol] | several | - | - | 17494091, 17164132, 8593700
Malonate Transport, Antiport with Chloride | chloride [extracellular] + malonate [cytosol] => chloride [cytosol] + malonate [extracellular] | several | - | - | 3627105 Closed in the default model.
Secretion of P-Cresol Sulfate | P-Cresol Sulfate [cytosol] => P-Cresol Sulfate [extracellular] | several | - | - | 21343587
Uptake of P-Cresol Sulfate | P-Cresol Sulfate [extracellular] => P-Cresol Sulfate [cytosol] | several | - | - | 21343587 Closed in the default model.
3-Hydroxycinnamic Acid Uptake | 3-Hydroxycinnamic Acid [extracellular] => 3-Hydroxycinnamic Acid [cytosol] | several | - | - | 12904817 Closed in the default model.
3-Hydroxycinanmic Acid Secretion | 3-Hydroxycinnamic Acid [cytosol] => 3-Hydroxycinnamic Acid [extracellular] | several | - | - | 12904817 Closed in the default model.
3-Hydroxyphenylpropionic Acid Uptake | 3-Hydroxyphenylpropionic Acid (3-Hppa) [extracellular] => 3-Hydroxyphenylpropionic Acid (3-Hppa) [cytosol] | several | - | - | 12904817, 12663291 Closed in the default model.
3-Hydroxyphenylpropionic Acid Secretion | 3-Hydroxyphenylpropionic Acid (3-Hppa) [cytosol] => 3-Hydroxyphenylpropionic Acid (3-Hppa) [extracellular] | several | - | - | 12904817, 12663291 Closed in the default model.
Transport of L-Normetanephrine | normetanephrine [extracellular] => normetanephrine [cytosol] | several | - | - | 24870542 Closed in the default model.
L-Normetanephrine Seceretion via Secretory Vesicle (ATP Driven) | 2 ATP [cytosol] + 2 H2O [cytosol] + 3 normetanephrine [cytosol] => 2 ADP [cytosol] + 2 H+ [cytosol] + 2 Pi [cytosol] + 3 normetanephrine [extracellular] | several | - | - | 21749716
N-Acetylneuraminate Proton Symport | H+ [extracellular] + N-acetylneuraminate [extracellular] => H+ [cytosol] + N-acetylneuraminate [cytosol] | several | 3.1.4.12 | - | 21749716 Closed in the default model.
N-Acetylneuraminate Export | N-acetylneuraminate [cytosol] => N-acetylneuraminate [extracellular] | several | - | - | 25901891
Transport of 1-Phosphatidyl-1D-Myo-Inositol | PI pool [cytosol] => PI pool [extracellular] | several | - | - | 8145081 Closed in the default model.
Transport of 1-Phosphatidyl-1D-Myo-Inositol, Vescicular | PI pool [extracellular] => PI pool [cytosol] | several | 3.6.3.44, 3.6.3.1 | - | 10856719
Transport of 1-Palmitoylglycerophosphoinositol | 1-Palmitoylglycerophosphoinositol [cytosol] => 1-Palmitoylglycerophosphoinositol [extracellular] | several | - | - | 8145081 Closed in the default model.
Transport of 1-Palmitoylglycerophosphoinositol, Vescicular | 1-Palmitoylglycerophosphoinositol [extracellular] => 1-Palmitoylglycerophosphoinositol [cytosol] | several | - | - | 10856719 Closed in the default model.
Transport of 1-Arachidonoylglycerophosphoinositol | 1-Arachidonoylglycerophosphoinositol [cytosol] => 1-Arachidonoylglycerophosphoinositol [extracellular] | several | - | - | 8145081 Closed in the default model.
Transport of 1-Arachidonoylglycerophosphoinositol, Vescicular | 1-Arachidonoylglycerophosphoinositol [extracellular] => 1-Arachidonoylglycerophosphoinositol [cytosol] | several | - | - | 10856719 Closed in the default model.
Transport of 1-Stearoylglycerophosphoinositol | 1-Stearoylglycerophosphoinositol [cytosol] => 1-Stearoylglycerophosphoinositol [extracellular] | several | - | - | 8145081 Closed in the default model.
Transport of 1-Stearoylglycerophosphoinositol, Vescicular | 1-Stearoylglycerophosphoinositol [extracellular] => 1-Stearoylglycerophosphoinositol [cytosol] | several | - | - | 10856719 Closed in the default model.
Transport of 1-Docosahexenoylglycerophosphocholine (Delta 4, 7, 10, 13, 16, 19), Sn1-Lpc (22:6) | ATP [cytosol] + H2O [cytosol] + 1-Docosahexenoylglycerophosphocholine (Delta 4, 7, 10, 13, 16, 19), Sn1-Lpc (22:6) [cytosol] => ADP [cytosol] + H+ [cytosol] + Pi [cytosol] + 1-Docosahexenoylglycerophosphocholine (Delta 4, 7, 10, 13, 16, 19), Sn1-Lpc (22:6) [extracellular] | several | 3.6.3.44, 3.6.3.1 | ABCB4 or ATP8B1 or ATP8B2 or ABCA1 or ATP10A | 9070263, 11355874, 25947375 Closed in the default model.
Transport of 1-Docosahexenoylglycerophosphocholine (Delta 4, 7, 10, 13, 16, 19), Sn1-Lpc (22:6), Vescicular | 1-Docosahexenoylglycerophosphocholine (Delta 4, 7, 10, 13, 16, 19), Sn1-Lpc (22:6) [extracellular] => 1-Docosahexenoylglycerophosphocholine (Delta 4, 7, 10, 13, 16, 19), Sn1-Lpc (22:6) [cytosol] | several | 3.6.3.44, 3.6.3.1 | - | 10856719 Closed in the default model.
Transport of 2-Linoleoylglycerophosphocholine | ATP [cytosol] + H2O [cytosol] + 2-Linoleoylglycerophosphocholine [cytosol] => ADP [cytosol] + H+ [cytosol] + Pi [cytosol] + 2-Linoleoylglycerophosphocholine [extracellular] | several | 3.6.3.44, 3.6.3.1 | ABCB4 or ATP8B1 or ATP8B2 or ABCA1 or ATP10A | 9070263, 11355874, 25947375 Closed in the default model.
Transport of 2-Linoleoylglycerophosphocholine, Vescicular | 2-Linoleoylglycerophosphocholine [extracellular] => 2-Linoleoylglycerophosphocholine [cytosol] | several | - | - | 10856719 Closed in the default model.
Transport of 2-Oleoylglycerophosphocholine | ATP [cytosol] + H2O [cytosol] + 2-Oleoylglycerophosphocholine [cytosol] => ADP [cytosol] + H+ [cytosol] + Pi [cytosol] + 2-Oleoylglycerophosphocholine [extracellular] | several | 3.6.3.44, 3.6.3.1 | ABCB4 or ATP8B1 or ATP8B2 or ABCA1 or ATP10A | 9070263, 11355874, 25947375 Closed in the default model.
Transport of 2-Oleoylglycerophosphocholine, Vescicular | 2-Oleoylglycerophosphocholine [extracellular] => 2-Oleoylglycerophosphocholine [cytosol] | several | - | - | 10856719 Closed in the default model.
Transport of 2-Stearoylglycerophosphocholine | ATP [cytosol] + H2O [cytosol] + 2-Stearoylglycerophosphocholine [cytosol] => ADP [cytosol] + H+ [cytosol] + Pi [cytosol] + 2-Stearoylglycerophosphocholine [extracellular] | several | 3.6.3.44, 3.6.3.1 | ABCB4 or ATP8B1 or ATP8B2 or ABCA1 or ATP10A | 9070263, 11355874, 25947375 Closed in the default model.
Transport of 2-Stearoylglycerophosphocholine, Vescicular | 2-Stearoylglycerophosphocholine [extracellular] => 2-Stearoylglycerophosphocholine [cytosol] | several | - | - | 10856719 Closed in the default model.
Transport of 1-Arachidonoyl-Glycero-3-Phosphocholine | ATP [cytosol] + H2O [cytosol] + 1-Arachidonoyl-Glycero-3-Phosphocholine [cytosol] => ADP [cytosol] + H+ [cytosol] + Pi [cytosol] + 1-Arachidonoyl-Glycero-3-Phosphocholine [extracellular] | several | 3.6.3.44, 3.6.3.1 | ABCB4 or ATP8B1 or ATP8B2 or ABCA1 or ATP10A | 9070263, 11355874, 25947375 Closed in the default model.
Transport of 1-Arachidonoyl-Glycero-3-Phosphocholine, Vescicular | 1-Arachidonoyl-Glycero-3-Phosphocholine [extracellular] => 1-Arachidonoyl-Glycero-3-Phosphocholine [cytosol] | several | - | - | 10856719 Closed in the default model.
Transport of 1-Docosahexaenoylglycerophosphocholine | ATP [cytosol] + H2O [cytosol] + 1-Docosahexaenoylglycerophosphocholine [cytosol] => ADP [cytosol] + H+ [cytosol] + Pi [cytosol] + 1-Docosahexaenoylglycerophosphocholine [extracellular] | several | 3.6.3.44, 3.6.3.1 | ABCB4 or ATP8B1 or ATP8B2 or ABCA1 or ATP10A | 9070263, 11355874, 25947375 Closed in the default model.
Transport of 1-Docosahexaenoylglycerophosphocholine, Vescicular | 1-Docosahexaenoylglycerophosphocholine [extracellular] => 1-Docosahexaenoylglycerophosphocholine [cytosol] | several | - | - | 10856719 Closed in the default model.
Transport of 1-Eicosadienoylglycerophosphocholine (Delta 11, 14) | ATP [cytosol] + H2O [cytosol] + 1-Eicosadienoylglycerophosphocholine (Delta 11,14) [cytosol] => ADP [cytosol] + H+ [cytosol] + Pi [cytosol] + 1-Eicosadienoylglycerophosphocholine (Delta 11,14) [extracellular] | several | 3.6.3.44, 3.6.3.1 | ABCB4 or ATP8B1 or ATP8B2 or ABCA1 or ATP10A | 9070263, 11355874, 25947375 Closed in the default model.
Transport of 1-Eicosadienoylglycerophosphocholine (Delta 11, 14), Vescicular | 1-Eicosadienoylglycerophosphocholine (Delta 11,14) [extracellular] => 1-Eicosadienoylglycerophosphocholine (Delta 11,14) [cytosol] | several | - | - | 10856719 Closed in the default model.
Transport of 1-Eicosatrienoylglycerophosphocholine (Delta 11, 14, 17) | ATP [cytosol] + H2O [cytosol] + 1-Eicosatrienoylglycerophosphocholine (Delta 11, 14, 17) [cytosol] => ADP [cytosol] + H+ [cytosol] + Pi [cytosol] + 1-Eicosatrienoylglycerophosphocholine (Delta 11, 14, 17) [extracellular] | several | 3.6.3.44, 3.6.3.1 | ABCB4 or ATP8B1 or ATP8B2 or ABCA1 or ATP10A | 9070263, 11355874, 25947375 Closed in the default model.
Transport of 1-Eicosatrienoylglycerophosphocholine (Delta 11, 14, 17), Vescicular | 1-Eicosatrienoylglycerophosphocholine (Delta 11, 14, 17) [extracellular] => 1-Eicosatrienoylglycerophosphocholine (Delta 11, 14, 17) [cytosol] | several | - | - | 10856719 Closed in the default model.
Transport of 1-Heptadecanoylglycerophosphocholine | ATP [cytosol] + H2O [cytosol] + 1-Heptadecanoylglycerophosphocholine [cytosol] => ADP [cytosol] + H+ [cytosol] + Pi [cytosol] + 1-Heptadecanoylglycerophosphocholine [extracellular] | several | 3.6.3.44, 3.6.3.1 | ABCB4 or ATP8B1 or ATP8B2 or ABCA1 or ATP10A | 9070263, 11355874, 25947375 Closed in the default model.
Transport of 1-Heptadecanoylglycerophosphocholine, Vescicular | 1-Heptadecanoylglycerophosphocholine [extracellular] => 1-Heptadecanoylglycerophosphocholine [cytosol] | several | - | - | 10856719 Closed in the default model.
Transport of 1-Linoleoylglycerophosphocholine (Delta 9, 12) | ATP [cytosol] + H2O [cytosol] + 1-Linoleoylglycerophosphocholine (Delta 9,12) [cytosol] => ADP [cytosol] + H+ [cytosol] + Pi [cytosol] + 1-Linoleoylglycerophosphocholine (Delta 9,12) [extracellular] | several | 3.6.3.44, 3.6.3.1 | ABCB4 or ATP8B1 or ATP8B2 or ABCA1 or ATP10A | 9070263, 11355874, 25947375 Closed in the default model.
Transport of 1-Linoleoylglycerophosphocholine (Delta 9, 12), Vescicular | 1-Linoleoylglycerophosphocholine (Delta 9,12) [extracellular] => 1-Linoleoylglycerophosphocholine (Delta 9,12) [cytosol] | several | 3.6.3.44, 3.6.3.1 | - | 10856719 Closed in the default model.
Transport of 1-Myristoylglycerophosphocholine | ATP [cytosol] + H2O [cytosol] + 1-Myristoylglycerophosphocholine [cytosol] => ADP [cytosol] + H+ [cytosol] + Pi [cytosol] + 1-Myristoylglycerophosphocholine [extracellular] | several | 3.6.3.44, 3.6.3.1 | ABCB4 or ATP8B1 or ATP8B2 or ABCA1 or ATP10A | 9070263, 11355874, 25947375 Closed in the default model.
Transport of 1-Myristoylglycerophosphocholine, Vescicular | 1-Myristoylglycerophosphocholine [extracellular] => 1-Myristoylglycerophosphocholine [cytosol] | several | - | - | 10856719 Closed in the default model.
Transport of 1-Pentadecanoylglycerophosphocholine, Sn1-Lpc (15:0) | ATP [cytosol] + H2O [cytosol] + 1-Pentadecanoylglycerophosphocholine, Sn1-Lpc (15:0) [cytosol] => ADP [cytosol] + H+ [cytosol] + Pi [cytosol] + 1-Pentadecanoylglycerophosphocholine, Sn1-Lpc (15:0) [extracellular] | several | 3.6.3.44, 3.6.3.1 | ABCB4 or ATP8B1 or ATP8B2 or ABCA1 or ATP10A | 9070263, 11355874, 25947375 Closed in the default model.
Transport of 1-Pentadecanoylglycerophosphocholine, Sn1-Lpc (15:0), Vescicular | 1-Pentadecanoylglycerophosphocholine, Sn1-Lpc (15:0) [extracellular] => 1-Pentadecanoylglycerophosphocholine, Sn1-Lpc (15:0) [cytosol] | several | - | - | 10856719 Closed in the default model.
Transport of 1-Octadeca-Trienoylglycerophosphocholine, Sn1-Lpc (18:3, Delta 9, 12, 15) | ATP [cytosol] + H2O [cytosol] + 1-Octadeca-Trienoylglycerophosphocholine, Sn1-Lpc (18:3, Delta 9, 12, 15) [cytosol] => ADP [cytosol] + H+ [cytosol] + Pi [cytosol] + 1-Octadeca-Trienoylglycerophosphocholine, Sn1-Lpc (18:3, Delta 9, 12, 15) [extracellular] | several | 3.6.3.44, 3.6.3.1 | ABCB4 or ATP8B1 or ATP8B2 or ABCA1 or ATP10A | 9070263, 11355874, 25947375 Closed in the default model.
Transport of 1-Octadeca-Trienoylglycerophosphocholine, Sn1-Lpc (18:3, Delta 9, 12, 15), Vescicular | 1-Octadeca-Trienoylglycerophosphocholine, Sn1-Lpc (18:3, Delta 9, 12, 15) [extracellular] => 1-Octadeca-Trienoylglycerophosphocholine, Sn1-Lpc (18:3, Delta 9, 12, 15) [cytosol] | several | - | - | 10856719 Closed in the default model.
Transport of 1-Octadeca-Trienoylglycerophosphocholine, Sn1-Lpc (18:3, Delta 6, 9, 12) | ATP [cytosol] + H2O [cytosol] + 1-Octadeca-Trienoylglycerophosphocholine, Sn1-Lpc (18:3, Delta 6, 9, 12) [cytosol] => ADP [cytosol] + H+ [cytosol] + Pi [cytosol] + 1-Octadeca-Trienoylglycerophosphocholine, Sn1-Lpc (18:3, Delta 6, 9, 12) [extracellular] | several | 3.6.3.44, 3.6.3.1 | ABCB4 or ATP8B1 or ATP8B2 or ABCA1 or ATP10A | 9070263, 11355874, 25947375 Closed in the default model.
Transport of 1-Octadeca-Trienoylglycerophosphocholine, Sn1-Lpc (18:3, Delta 6, 9, 12), Vescicular | 1-Octadeca-Trienoylglycerophosphocholine, Sn1-Lpc (18:3, Delta 6, 9, 12) [extracellular] => 1-Octadeca-Trienoylglycerophosphocholine, Sn1-Lpc (18:3, Delta 6, 9, 12) [cytosol] | several | - | - | 10856719 Closed in the default model.
Transport of 1-NoNADecanoylglycerophosphocholine, Sn1-Lpc (19:0) | ATP [cytosol] + H2O [cytosol] + 1-Nonadecanoylglycerophosphocholine, Sn1-Lpc (19:0) [cytosol] => ADP [cytosol] + H+ [cytosol] + Pi [cytosol] + 1-Nonadecanoylglycerophosphocholine, Sn1-Lpc (19:0) [extracellular] | several | 3.6.3.44, 3.6.3.1 | ABCB4 or ATP8B1 or ATP8B2 or ABCA1 or ATP10A | 9070263, 11355874, 25947375 Closed in the default model.
Transport of 1-NoNADecanoylglycerophosphocholine, Sn1-Lpc (19:0), Vescicular | 1-Nonadecanoylglycerophosphocholine, Sn1-Lpc (19:0) [extracellular] => 1-Nonadecanoylglycerophosphocholine, Sn1-Lpc (19:0) [cytosol] | several | 3.6.3.44, 3.6.3.1 | - | 10856719 Closed in the default model.
Transport of 1-Eicosenoylglycerophosphocholine (Delta 11) , Sn1-Lpc (20:1) | ATP [cytosol] + H2O [cytosol] + 1-Eicosenoylglycerophosphocholine (Delta 11) ,Sn1-Lpc (20:1) [cytosol] => ADP [cytosol] + H+ [cytosol] + Pi [cytosol] + 1-Eicosenoylglycerophosphocholine (Delta 11) ,Sn1-Lpc (20:1) [extracellular] | several | 3.6.3.44, 3.6.3.1 | ABCB4 or ATP8B1 or ATP8B2 or ABCA1 or ATP10A | 9070263, 11355874, 25947375 Closed in the default model.
Transport of 1-Eicosenoylglycerophosphocholine (Delta 11) , Sn1-Lpc (20:1), Vescicular | 1-Eicosenoylglycerophosphocholine (Delta 11) ,Sn1-Lpc (20:1) [extracellular] => 1-Eicosenoylglycerophosphocholine (Delta 11) ,Sn1-Lpc (20:1) [cytosol] | several | 3.6.3.44, 3.6.3.1 | - | 10856719 Closed in the default model.
Transport of 1-Dihomo-Linolenoylglycerophosphocholine (20:3, Delta 8, 11, 14), Lysopc A C20:3 | ATP [cytosol] + H2O [cytosol] + 1-Dihomo-Linolenoylglycerophosphocholine (20:3, Delta 8, 11, 14), Lysopc A C20:3 [cytosol] => ADP [cytosol] + H+ [cytosol] + Pi [cytosol] + 1-Dihomo-Linolenoylglycerophosphocholine (20:3, Delta 8, 11, 14), Lysopc A C20:3 [extracellular] | several | 3.6.3.44, 3.6.3.1 | ABCB4 or ATP8B1 or ATP8B2 or ABCA1 or ATP10A | 9070263, 11355874, 25947375 Closed in the default model.
Transport of 1-Dihomo-Linolenoylglycerophosphocholine (20:3, Delta 8, 11, 14), Lysopc A C20:3, Vescicular | 1-Dihomo-Linolenoylglycerophosphocholine (20:3, Delta 8, 11, 14), Lysopc A C20:3 [extracellular] => 1-Dihomo-Linolenoylglycerophosphocholine (20:3, Delta 8, 11, 14), Lysopc A C20:3 [cytosol] | several | 3.6.3.44, 3.6.3.1 | - | 10856719 Closed in the default model.
Transport of 1-Eicosatetraenoylglycerophosphocholine (Delta 8, 11, 14, 17), Sn1-Lpc (20:4) | ATP [cytosol] + H2O [cytosol] + 1-Eicosatetraenoylglycerophosphocholine (Delta 8, 11, 14, 17), Sn1-Lpc (20:4) [cytosol] => ADP [cytosol] + H+ [cytosol] + Pi [cytosol] + 1-Eicosatetraenoylglycerophosphocholine (Delta 8, 11, 14, 17), Sn1-Lpc (20:4) [extracellular] | several | 3.6.3.44, 3.6.3.1 | ABCB4 or ATP8B1 or ATP8B2 or ABCA1 or ATP10A | 9070263, 11355874, 25947375 Closed in the default model.
Transport of 1-Eicosatetraenoylglycerophosphocholine (Delta 8, 11, 14, 17), Sn1-Lpc (20:4), Vescicular | 1-Eicosatetraenoylglycerophosphocholine (Delta 8, 11, 14, 17), Sn1-Lpc (20:4) [extracellular] => 1-Eicosatetraenoylglycerophosphocholine (Delta 8, 11, 14, 17), Sn1-Lpc (20:4) [cytosol] | several | 3.6.3.44, 3.6.3.1 | - | 10856719 Closed in the default model.
Transport of 1-Eicosapentenoylglycerophosphocholine (Delta 5, 8, 11, 14, 17), Sn1-Lpc (20:5) | ATP [cytosol] + H2O [cytosol] + 1-Eicosapentenoylglycerophosphocholine (Delta 5, 8, 11, 14, 17), Sn1-Lpc (20:5) [cytosol] => ADP [cytosol] + H+ [cytosol] + Pi [cytosol] + 1-Eicosapentenoylglycerophosphocholine (Delta 5, 8, 11, 14, 17), Sn1-Lpc (20:5) [extracellular] | several | 3.6.3.44, 3.6.3.1 | ABCB4 or ATP8B1 or ATP8B2 or ABCA1 or ATP10A | 9070263, 11355874, 25947375 Closed in the default model.
Transport of 1-Eicosapentenoylglycerophosphocholine (Delta 5, 8, 11, 14, 17), Sn1-Lpc (20:5), Vescicular | 1-Eicosapentenoylglycerophosphocholine (Delta 5, 8, 11, 14, 17), Sn1-Lpc (20:5) [extracellular] => 1-Eicosapentenoylglycerophosphocholine (Delta 5, 8, 11, 14, 17), Sn1-Lpc (20:5) [cytosol] | several | 3.6.3.44, 3.6.3.1 | - | 10856719 Closed in the default model.
Transport of 1-Docosatetraenoylglycerophosphocholine (Delta 7, 10, 13, 16), Sn1-Lpc (22:4) | ATP [cytosol] + H2O [cytosol] + 1-Docosatetraenoylglycerophosphocholine (Delta 7, 10, 13, 16), Sn1-Lpc (22:4) [cytosol] => ADP [cytosol] + H+ [cytosol] + Pi [cytosol] + 1-Docosatetraenoylglycerophosphocholine (Delta 7, 10, 13, 16), Sn1-Lpc (22:4) [extracellular] | several | 3.6.3.44, 3.6.3.1 | ABCB4 or ATP8B1 or ATP8B2 or ABCA1 or ATP10A | 9070263, 11355874, 25947375 Closed in the default model.
Transport of 1-Docosatetraenoylglycerophosphocholine (Delta 7, 10, 13, 16), Sn1-Lpc (22:4), Vescicular | 1-Docosatetraenoylglycerophosphocholine (Delta 7, 10, 13, 16), Sn1-Lpc (22:4) [extracellular] => 1-Docosatetraenoylglycerophosphocholine (Delta 7, 10, 13, 16), Sn1-Lpc (22:4) [cytosol] | several | 3.6.3.44, 3.6.3.1 | - | 10856719 Closed in the default model.
Transport of 1-Docosapentenoylglycerophosphocholine (Delta 7, 10, 13, 16, 19), Sn1-Lpc (22:5)-W3 | ATP [cytosol] + H2O [cytosol] + 1-Docosapentenoylglycerophosphocholine (Delta 7, 10, 13, 16, 19), Sn1-Lpc (22:5)-W3 [cytosol] => ADP [cytosol] + H+ [cytosol] + Pi [cytosol] + 1-Docosapentenoylglycerophosphocholine (Delta 7, 10, 13, 16, 19), Sn1-Lpc (22:5)-W3 [extracellular] | several | 3.6.3.44, 3.6.3.1 | ABCB4 or ATP8B1 or ATP8B2 or ABCA1 or ATP10A | 9070263, 11355874, 25947375 Closed in the default model.
Transport of 1-Docosapentenoylglycerophosphocholine (Delta 7, 10, 13, 16, 19), Sn1-Lpc (22:5)-W3, Vescicular | 1-Docosapentenoylglycerophosphocholine (Delta 7, 10, 13, 16, 19), Sn1-Lpc (22:5)-W3 [extracellular] => 1-Docosapentenoylglycerophosphocholine (Delta 7, 10, 13, 16, 19), Sn1-Lpc (22:5)-W3 [cytosol] | several | 3.6.3.44, 3.6.3.1 | - | 10856719 Closed in the default model.

Subsystem: Transport reactions